# Cardiolipin Biosynthesis CL(16:1(9Z)/22:6(4Z,7Z,10Z,13Z,16Z,19Z)/22:6(4Z,7Z,10Z,13Z,16Z,19Z)/16:0) (SMP0027919, PW028796)

Organism: Homo sapiens
Category: Metabolite Pathway / Metabolic

## Summary
Cardiolipin (CL) is an important component of the inner mitochondrial membrane where it constitutes about 20% of the total lipid composition. It is essential for the optimal function of numerous enzymes that are involved in mitochondrial energy metabolism. (Wikipedia) Cardiolipin biosynthesis occurs mainly in the mitochondria, but there also exists an alternative synthesis route for CDP-diacylglycerol that takes place in the endoplasmic reticulum. This second route may supplement this pathway. All membrane-localized enzymes are coloured dark green in the image. First, dihydroxyacetone phosphate (or glycerone phosphate) from glycolysis is used by the cytosolic enzyme glycerol-3-phosphate dehydrogenase [NAD(+)] to synthesize sn-glycerol 3-phosphate. Second, the mitochondrial outer membrane enzyme glycerol-3-phosphate acyltransferase esterifies an acyl-group to the sn-1 position of sn-glycerol 3-phosphate to form 1-acyl-sn-glycerol 3-phosphate (lysophosphatidic acid or LPA). Third, the enzyme 1-acyl-sn-glycerol-3-phosphate acyltransferase converts LPA into phosphatidic acid (PA or 1,2-diacyl-sn-glycerol 3-phosphate) by esterifying an acyl-group to the sn-2 position of the glycerol backbone. PA is then transferred to the inner mitochondrial membrane to continue cardiolipin synthesis. Fourth, magnesium-dependent phosphatidate cytidylyltransferase catalyzes the conversion of PA into CDP-diacylglycerol. Fifth, CDP-diacylglycerol--glycerol-3-phosphate 3-phosphatidyltransferase synthesizes phosphatidylglycerophosphate (PGP). Sixth, phosphatidylglycerophosphatase and protein-tyrosine phosphatase dephosphorylates PGP to form phosphatidylglycerol (PG). Last, cardiolipin synthase catalyzes the synthesis of cardiolipin by transferring a phosphatidyl group from a second CDP-diacylglycerol to PG. It requires a divalent metal cation cofactor.

## Reactions and transport
1. NADH + Dihydroxyacetone phosphate + Hydrogen Ion => NAD + Glycerol 3-phosphate; catalysed by Glycerol-3-phosphate dehydrogenase [NAD(+)], cytoplasmic (GPD1)
2. Palmitoleyl-CoA + Glycerol 3-phosphate => Coenzyme A + LPA(16:1(9Z)/0:0); catalysed by Glycerol-3-phosphate acyltransferase 1, mitochondrial (GPAM)
3. Docosahexaenoyl-CoA + LPA(16:1(9Z)/0:0) => Coenzyme A + PA(16:1(9Z)/22:6(4Z,7Z,10Z,13Z,16Z,19Z)); catalysed by 1-acyl-sn-glycerol-3-phosphate acyltransferase epsilon (AGPAT5)
4. PA(16:1(9Z)/22:6(4Z,7Z,10Z,13Z,16Z,19Z)) + Cytidine triphosphate => CDP-DG(16:1(9Z)/22:6(4Z,7Z,10Z,13Z,16Z,19Z)) + Pyrophosphate; catalysed by Phosphatidate cytidylyltransferase 2 (CDS2); EC 2.7.7.41
5. CDP-DG(16:1(9Z)/22:6(4Z,7Z,10Z,13Z,16Z,19Z)) + Glycerol 3-phosphate => PGP(16:1(9Z)/22:6(4Z,7Z,10Z,13Z,16Z,19Z)) + Cytidine monophosphate; catalysed by CDP-diacylglycerol--glycerol-3-phosphate 3-phosphatidyltransferase, mitochondrial (PGS1); EC 2.7.8.5
6. PGP(16:1(9Z)/22:6(4Z,7Z,10Z,13Z,16Z,19Z)) + Water => PG(16:1(9Z)/22:6(4Z,7Z,10Z,13Z,16Z,19Z)) + Phosphate; catalysed by Phosphatidylglycerophosphatase and protein-tyrosine phosphatase 1 (PTPMT1)
7. PG(16:1(9Z)/22:6(4Z,7Z,10Z,13Z,16Z,19Z)) + CDP-DG(22:6(4Z,7Z,10Z,13Z,16Z,19Z)/16:0) => Cytidine monophosphate + CL(16:1(9Z)/22:6(4Z,7Z,10Z,13Z,16Z,19Z)/22:6(4Z,7Z,10Z,13Z,16Z,19Z)/16:0); catalysed by Cardiolipin synthase (CRLS1)

## Linked pathways
Glycolysis via Dihydroxyacetone phosphate

## Proteins
Phosphatidate cytidylyltransferase 2 (CDS2, O95674); Cardiolipin synthase (CRLS1, Q9UJA2); CDP-diacylglycerol--glycerol-3-phosphate 3-phosphatidyltransferase, mitochondrial (PGS1, Q32NB8); Glycerol-3-phosphate acyltransferase 1, mitochondrial (GPAM, Q9HCL2); Glycerol-3-phosphate dehydrogenase [NAD(+)], cytoplasmic (GPD1, P21695); Phosphatidylglycerophosphatase and protein-tyrosine phosphatase 1 (PTPMT1, Q8WUK0); 1-acyl-sn-glycerol-3-phosphate acyltransferase epsilon (AGPAT5, Q9NUQ2)

## Metabolites
CDP-DG(16:1(9Z)/22:6(4Z,7Z,10Z,13Z,16Z,19Z)); CDP-DG(22:6(4Z,7Z,10Z,13Z,16Z,19Z)/16:0); CL(16:1(9Z)/22:6(4Z,7Z,10Z,13Z,16Z,19Z)/22:6(4Z,7Z,10Z,13Z,16Z,19Z)/16:0); Coenzyme A; Cytidine monophosphate; Cytidine triphosphate; Dihydroxyacetone phosphate; Docosahexaenoyl-CoA; Glycerol 3-phosphate; Hydrogen Ion; LPA(16:1(9Z)/0:0); NAD; NADH; PA(16:1(9Z)/22:6(4Z,7Z,10Z,13Z,16Z,19Z)); PG(16:1(9Z)/22:6(4Z,7Z,10Z,13Z,16Z,19Z)); PGP(16:1(9Z)/22:6(4Z,7Z,10Z,13Z,16Z,19Z)); Palmitoleyl-CoA; Phosphate; Pyrophosphate; Water

## References
PMID 16678169, PMID 21173190, PMID 22409430, PMID 18238778, PMID 16460752, PMID 24549054, PMID 7772607, PMID 14702039, PMID 17974005